1263010.0 (lanl/friendlyNets): beta-Alanine metabolism
Organism: Firmicutes bacterium CAG:227
3 reactions and 3 genes.
The model file names no subsystems; reactions are grouped by the subsystem or pathway that their identifiers have in BiGG, VMH, KEGG or MetaCyc, so a group may be only a fragment of its pathway.

- L-Aspartate + H+ → beta-Alanine + CO2 in the cytosol. L-aspartate 1-carboxy-lyase (beta-alanine-forming) (EC 4.1.1.11, 4.1.1.15), encoded by CDC93197.1.
- NADH + 2 H+ + beta-Alanine ⇌ 3-Aminopropanal + H2O + NAD in the cytosol. 3-aminopropanal:NAD+ oxidoreductase (EC 1.2.1.-, 1.2.1.19, 1.2.1.3), encoded by CDC94165.1.
- ATP + beta-Alanine + Pantoate → PPi + AMP + 2 H+ + PAN in the cytosol. (R)-Pantoate:beta-alanine ligase (AMP-forming) (EC 6.3.2.1), encoded by CDC93198.1.

Genes: CDC93197.1, CDC94165.1, CDC93198.1